iMM904_NADcorrected_1127_FTHFLm_YPEtoh (tlawrence3/Tasmanian-Devil): Phospholipid Biosynthesis
Organism: Saccharomyces cerevisiae S288C
30 reactions and 29 genes.

- ATP + Choline → ADP + Choline_phosphate + H in the cytoplasm. Choline kinase (EC 2.7.1.32), encoded by CKI1.
- Choline_phosphate + CTP + H → CDPcholine + Diphosphate in the cytoplasm. choline phosphate cytididyltransferase (EC 2.7.7.15), encoded by PCT1.
- 0.01 1 2 Diacylglycerol yeast specific + CDPcholine → CMP + H + 0.01 Phosphatidylcholine yeast specific in the cytoplasm. diacylglycerol cholinephosphotransferase yeast specific, encoded by CPT1 or EPT1.
- CTP + H + 0.01 Phosphatidate yeast specific ⇌ 0.01 CDPdiacylglycerol yeast specific + Diphosphate in the mitochondrion. CDP Diacylglycerol synthetase yeast specific mitochondrial, encoded by CDS1.
- 0.01 CDPdiacylglycerol yeast specific + L_Serine ⇌ CMP + H + 0.01 phosphatidylserine yeast specific in the mitochondrion. phosphatidylserine synthase yeast specific mitochondrial, encoded by CHO1.
- H + 0.01 phosphatidylserine yeast specific → CO2 + 0.01 phosphatidylethanolamine yeast specific in the mitochondrion. phosphatidylserine decarboxylase yeast specific mitochondrial, encoded by PSD1.
- ATP + Ethanolamine → ADP + Ethanolamine_phosphate + H in the cytoplasm. Ethanolamine kinase (EC 2.7.1.82), encoded by EKI1.
- CTP + Ethanolamine_phosphate + H → CDPethanolamine + Diphosphate in the cytoplasm. phosphoethanolamine cytidyltransferase (EC 2.7.7.14), encoded by ECT1.
- 0.01 1 2 Diacylglycerol yeast specific + CDPethanolamine ⇌ CMP + H + 0.01 phosphatidylethanolamine yeast specific in the cytoplasm. Ethanolaminephosphotransferase yeast specific, encoded by EPT1.
- S Adenosyl L methionine + 0.01 phosphatidylethanolamine yeast specific → S Adenosyl L homocysteine + H + 0.01 Phosphatidyl N methylethanolamine yeast specific in the cytoplasm. phosphatidylethanolamine N methyltransferase yeast specific, encoded by CHO2.
- S Adenosyl L methionine + 0.01 Phosphatidyl N methylethanolamine yeast specific → S Adenosyl L homocysteine + H + 0.01 Phosphatidyl N dimethylethanolamine in the cytoplasm. methylene fatty acyl phospholipid synthase yeast specific, encoded by OPI3.
- S Adenosyl L methionine + 0.01 Phosphatidyl N dimethylethanolamine → S Adenosyl L homocysteine + H + 0.01 Phosphatidylcholine yeast specific in the cytoplasm. Phosphatidyl N methylethanolamine N methyltransferase yeast specific, encoded by OPI3.
- 0.02 Decanoyl CoA n C100CoA + 0.06 Dodecanoyl CoA n C120CoA + Glycerol 3 phosphate + 0.17 Hexadecenoyl CoA n C161CoA + 0.09 Octadecynoyl CoA n C182CoA + 0.24 Octadecenoyl CoA n C181CoA + 0.27 Palmitoyl CoA n C160CoA + 0.05 Stearoyl CoA n C180CoA + 0.1 Tetradecanoyl CoA n C140CoA → 0.01 1 Acyl sn glycerol 3 phosphate + Coenzyme_A in the cytoplasm. glycerol 3 phosphate acyltransferase glycerol 3 phosphate yeast specific, encoded by GPT2 or SCT1.
- 0.01 1 Acyl sn glycerol 3 phosphate + 0.02 Decanoyl CoA n C100CoA + 0.06 Dodecanoyl CoA n C120CoA + 0.17 Hexadecenoyl CoA n C161CoA + 0.09 Octadecynoyl CoA n C182CoA + 0.24 Octadecenoyl CoA n C181CoA + 0.27 Palmitoyl CoA n C160CoA + 0.05 Stearoyl CoA n C180CoA + 0.1 Tetradecanoyl CoA n C140CoA → Coenzyme_A + 0.01 Phosphatidate yeast specific in the cytoplasm. 1 Acyl glycerol 3 phosphate acyltransferase yeast specific, encoded by SLC1.
- H2O + 0.01 Phosphatidate yeast specific → 0.01 1 2 Diacylglycerol yeast specific + Phosphate in the cytoplasm. diacylglycerol pyrophosphate phosphatase yeast specific, encoded by LPP1 or DPP1.
- CTP + H + 0.01 Phosphatidate yeast specific ⇌ 0.01 CDPdiacylglycerol yeast specific + Diphosphate in the cytoplasm. CDP Diacylglycerol synthetase yeast specific, encoded by CDS1.
- 0.01 CDPdiacylglycerol yeast specific + myo_Inositol → CMP + H + 0.01 phosphatidyl 1D myo inositol yeast specific in the cytoplasm. phosphatidylinositol synthase yeast specific, encoded by PIS1.
- 0.01 CDPdiacylglycerol yeast specific + L_Serine ⇌ CMP + H + 0.01 phosphatidylserine yeast specific in the cytoplasm. phosphatidylserine synthase yeast specific, encoded by CHO1.
- ATP + 0.01 Phosphatidate yeast specific → ADP + 0.01 diacylglycerol pyrophosphate yeast specific in the cytoplasm. phosphatidate kinase yeast specific, no gene assigned.
- 0.01 diacylglycerol pyrophosphate yeast specific + H2O → H + 0.01 Phosphatidate yeast specific + Phosphate in the cytoplasm. lipid phosphate phosphatase yeast specific, encoded by DPP1 or LPP1.
- 0.02 Decanoyl CoA n C100CoA + 0.06 Dodecanoyl CoA n C120CoA + Dihydroxyacetone_phosphate + 0.17 Hexadecenoyl CoA n C161CoA + 0.09 Octadecynoyl CoA n C182CoA + 0.24 Octadecenoyl CoA n C181CoA + 0.27 Palmitoyl CoA n C160CoA + 0.05 Stearoyl CoA n C180CoA + 0.1 Tetradecanoyl CoA n C140CoA → 0.01 1 Acyl glycerone 3 phosphate yeast specific + Coenzyme_A in the cytoplasm. glycerol 3 phosphate acyltransferase glycerone phosphate yeast specific, encoded by GPT2 or SCT1.
- 0.01 1 Acyl glycerone 3 phosphate yeast specific + H + Nicotinamide adenine dinucleotide phosphate reduced → 0.01 1 Acyl sn glycerol 3 phosphate + Nicotinamide adenine dinucleotide phosphate in the cytoplasm. acyldihydroxyacetonephosphate reductase yeast specific, encoded by AYR1.
- 0.01 1 Acyl sn glycerol 3 phosphocholine yeast specific + 0.02 Decanoyl CoA n C100CoA + 0.06 Dodecanoyl CoA n C120CoA + 0.17 Hexadecenoyl CoA n C161CoA + 0.09 Octadecynoyl CoA n C182CoA + 0.24 Octadecenoyl CoA n C181CoA + 0.27 Palmitoyl CoA n C160CoA + 0.05 Stearoyl CoA n C180CoA + 0.1 Tetradecanoyl CoA n C140CoA → Coenzyme_A + 0.01 Phosphatidylcholine yeast specific in the cytoplasm. Lyso phosphatidylcholine acyltransferase acyltransferase yeast specific, encoded by TAZ1.
- D Glucose 6 phosphate → 1D myo Inositol 1 phosphate in the cytoplasm. myo Inositol 1 phosphate synthase (EC 5.5.1.4), encoded by INO1.
- H2O + 1D myo Inositol 1 phosphate → myo_Inositol + Phosphate in the cytoplasm. myo inositol 1 phosphatase (EC 3.1.3.25), encoded by INM1.
- H + 0.01 phosphatidylserine yeast specific → CO2 + 0.01 phosphatidylethanolamine yeast specific in the vacuole. phosphatidylserine decarboxylase yeast specific vacuolar, encoded by PSD2.
- H2O + 0.01 1 Phosphatidyl D myo inositol 3 5 bisphosphate yeast specific → Phosphate + 0.01 phosphatidyl 1D myo 3 inositol yeast specific in the cytoplasm. 1 phosphatidylinositol 3 5 bisphosphate 5 phosphatase yeast specific, encoded by INP52 or INP53 or SAC1.
- ATP + 0.01 phosphatidyl 1D myo 3 inositol yeast specific → ADP + H + 0.01 1 Phosphatidyl D myo inositol 3 5 bisphosphate yeast specific in the cytoplasm. phosphatidylinositol 3 phosphate 5 kinase yeast specfic, encoded by FAB1.
- H2O + 0.01 1 Phosphatidyl D myo inositol 4 5 bisphosphate yeast specific → Phosphate + 0.01 phosphatidyl 1D myo 4 inositol yeast specific in the cytoplasm. 1 phosphatidylinositol 4 5 bisphosphate 5 phosphatase yeast specific, encoded by INP52 or INP53 or INP54 or INP51.
- ATP + 0.01 phosphatidyl 1D myo 4 inositol yeast specific → ADP + H + 0.01 1 Phosphatidyl D myo inositol 4 5 bisphosphate yeast specific in the cytoplasm. phosphatidylinositol 4 phosphate 5 kinase yeast specfic, encoded by MSS4.